KBase model GCF_001457475.1: Cysteine and methionine metabolism
Organism: Achromobacter xylosoxidans
17 reactions and 24 genes.
The model file names no subsystems; reactions are grouped by the subsystem or pathway that their identifiers have in BiGG, VMH, KEGG or MetaCyc, so a group may be only a fragment of its pathway.

1. acetyl-CoA:L-serine O-acetyltransferase, EC 2.3.1.30
   Acetyl-CoA + L-Serine -> CoA + O-Acetyl-L-serine  (cytosol)
   Genes: AT699_RS21475
   KEGG R00586

2. O3-acetyl-L-serine:hydrogen-sulfide 2-amino-2-carboxyethyltransferase, EC 2.5.1.47, 2.5.1.65
   H2S + O-Acetyl-L-serine -> Acetate + L-Cysteine  (cytosol)
   Genes: (AT699_RS30730 and AT699_RS05735) or AT699_RS08010
   KEGG R00897

3. O-Acetyl-L-homoserine succinate-lyase (adding cysteine), EC 2.5.1.48
   L-Cysteine + O-Acetyl-L-homoserine <-> Acetate + H+ + Cystathionine  (cytosol)
   Genes: AT699_RS16395
   KEGG R03217

4. L-Cysteine hydrogen-sulfide-lyase (deaminating; pyruvate-forming), EC 4.1.99.1, 4.4.1.1, 4.4.1.28
   H2O + L-Cysteine -> NH3 + Pyruvate + H+ + H2S  (cytosol)
   Genes: AT699_RS30585 and AT699_RS14885 and AT699_RS00625 and AT699_RS14490
   KEGG R00782

5. O4-succinyl-L-homoserine:hydrogen sulfide S-(3-amino-3-carboxypropyl)transferase, EC 2.5.1.-, 2.5.1.48
   H2S + O-Succinyl-L-homoserine -> Succinate + Homocysteine  (cytosol)
   Genes: AT699_RS30320 and AT699_RS09160 and AT699_RS15095
   KEGG R01288

6. 5-Methyltetrahydropteroyltri-L-glutamate:L-homocysteine S-methyltransferase, EC 2.1.1.14
   Homocysteine + 5-Methyltetrahydropteroyltri-L-glutamate <-> L-Methionine + Tetrahydropteroyltri-L-glutamate  (cytosol)
   Genes: AT699_RS08660 and AT699_RS16725
   KEGG R04405

7. ATP:L-methionine S-adenosyltransferase, EC 2.5.1.6
   H2O + ATP + L-Methionine -> Phosphate + PPi + S-Adenosyl-L-methionine + H+  (cytosol)
   Genes: AT699_RS29635
   KEGG R00177

8. S-adenosyl-L-methionine carboxy-lyase [(5-deoxy-5-adenosyl)(3-aminopropyl)methylsulfonium-forming], EC 4.1.1.50
   S-Adenosyl-L-methionine + H+ -> CO2 + S-Adenosylmethioninamine  (cytosol)
   Genes: AT699_RS22945
   KEGG R00178

9. S-Adenosylmethioninamine:putrescine 3-aminopropyltransferase, EC 2.5.1.16
   Putrescine + S-Adenosylmethioninamine -> H+ + 5-Methylthioadenosine + Spermidine  (cytosol)
   Genes: AT699_RS18210 and AT699_RS22965
   KEGG R01920

10. L-methionine:oxidized-thioredoxin S-oxidoreductase, EC 1.8.4.13, 1.8.4.14
   H2O + L-Methionine + trdox <-> L-Methionine S-oxide + trdrd  (cytosol)
   Genes: AT699_RS03900 and AT699_RS15330
   KEGG R02025

11. O-acetyl-L-homoserine acetate-lyase (L-homocysteine forming)
   H2S2O3 + O-Acetyl-L-homoserine + trdrd -> Acetate + H+ + Sulfite + Homocysteine + trdox  (cytosol)
   Genes: AT699_RS30320 and AT699_RS09160 and AT699_RS15095
   KEGG R02026

12. 5-Methyltetrahydrofolate:L-homocysteine S-methyltransferase, EC 2.1.1.13
   Homocysteine + 5-Methyltetrahydrofolate <-> L-Methionine + Tetrahydrofolate  (cytosol)
   Genes: AT699_RS02535
   KEGG R00946

13. S-Adenosyl-L-homocysteine hydrolase, EC 3.3.1.1
   H2O + S-Adenosyl-homocysteine <-> Homocysteine + Adenosine  (cytosol)
   Genes: AT699_RS29580
   KEGG R00192

14. O-acetyl-L-homoserine:hydrogen sulfide S-(3-amino-3-carboxypropyl)transferase, EC 2.5.1.49, 4.2.99.10
   H2S + O-Acetyl-L-homoserine -> Acetate + Homocysteine  (cytosol)
   Genes: AT699_RS30320 and AT699_RS09160 and AT699_RS15095
   KEGG R01287

15. O-Succinyl-L-homoserine succinate-lyase (deaminating; 2-oxobutanoate-forming), EC 2.5.1.48, 4.3.1.-
   H2O + O-Succinyl-L-homoserine -> NH3 + Succinate + H+ + 2-Oxobutyrate  (cytosol)
   Genes: AT699_RS16395
   KEGG R00999

16. Acetyl-CoA:L-homoserine O-acetyltransferase, EC 2.3.1.31
   Acetyl-CoA + L-Homoserine -> CoA + O-Acetyl-L-homoserine  (cytosol)
   Genes: AT699_RS02370
   KEGG R01776

17. 1,2-dihydroxy-5-(methylthio)pent-1-en-3-one:oxygen oxidoreductase (formate-forming), EC 1.13.11.54
   O2 + 1,2-dihydroxy-3-keto-5-methylthiopentene -> Formate + 2 H+ + 4-methylthio 2-oxobutyrate  (cytosol)
   Genes: AT699_RS28035
   KEGG R07364

Genes: AT699_RS21475, AT699_RS30730, AT699_RS05735, AT699_RS08010, AT699_RS30320, AT699_RS09160, AT699_RS15095, AT699_RS08660, AT699_RS16725, AT699_RS30585, AT699_RS14885, AT699_RS00625, AT699_RS14490, AT699_RS29635, AT699_RS16395, AT699_RS03900, AT699_RS15330, AT699_RS02370, AT699_RS28035, AT699_RS02535, AT699_RS18210, AT699_RS22965, AT699_RS29580, AT699_RS22945